Alternate Carbon Metabolism in Runella slithyformis DSM 19594
Subsystem of KBase model GCF_000218895.1, a genome-scale metabolic model of Runella slithyformis DSM 19594. It holds 3 reactions and 7 genes.
The model file names no subsystems; reactions are grouped by the subsystem or pathway that their identifiers have in BiGG, VMH, KEGG or MetaCyc, so a group may be only a fragment of its pathway.

1. Lactose galactohydrolase, EC 3.2.1.108, 3.2.1.23
   H2O + LACT <=> D-Glucose + Galactose  (cytosol)
   Genes: RUNSL_RS00105 and RUNSL_RS12980 and RUNSL_RS24110 and RUNSL_RS05270 and RUNSL_RS21770 and RUNSL_RS10400

2. Acetyl-CoA:maltose O-acetyltransferase, EC 2.3.1.79
   Acetyl-CoA + Maltose => CoA + Acetyl-maltose  (cytosol)
   Genes: RUNSL_RS23025

3. UDP-N-acetyl-D-glucosamine pyrophosphohydrolase (periplasm), EC 3.6.1.45
   2 H+ + UMP + N-Acetyl-D-glucosamine1-phosphate => H2O + UDP-N-acetylglucosamine  (cytosol)